Transport, Outer Membrane Porin in an organism or community that the file does not name
Subsystem of SRR9275246.asm1 (Gibbons-Lab/2021_microbiome_course_data), a genome-scale metabolic model of an organism or community that the file does not name. It holds 77 reactions.
The model file names no subsystems; reactions are grouped by the subsystem or pathway that their identifiers have in BiGG, VMH, KEGG or MetaCyc, so a group may be only a fragment of its pathway.

- 3 AMP [extracellular space] <=> 3 AMP [periplasm]. 3AMP transport via diffusion (extracellular to periplasm), no gene assigned.
- 3 CMP [extracellular space] <=> 3 CMP [periplasm]. 3CMP transport via diffusion (extracellular to periplasm), no gene assigned.
- Guanosine 3 phosphate [extracellular space] <=> Guanosine 3 phosphate [periplasm]. 3GMP transport via diffusion (extracellular to periplasm), no gene assigned.
- 3 UMP [extracellular space] <=> 3 UMP [periplasm]. 3UMP transport via diffusion (extracellular to periplasm), no gene assigned.
- 4-Aminobutanoate [extracellular space] <=> 4-Aminobutanoate [periplasm]. 4-aminobutyrate transport via diffusion (extracellular to periplasm), no gene assigned.
- N-Acetyl-D-glucosamine [extracellular space] <=> N-Acetyl-D-glucosamine [periplasm]. N-Acetyl-D-glucosamine transport via diffusion (extracellular to periplasm), no gene assigned.
- Adenine [extracellular space] <=> Adenine [periplasm]. Adenine transport via diffusion (extracellular to periplasm), no gene assigned.
- 2-Aminoethylphosphonate [extracellular space] <=> 2-Aminoethylphosphonate [periplasm]. AEP transport via diffusion extracellular to periplasm, no gene assigned.
- D-Alanyl-D-alanine [extracellular space] <=> D-Alanyl-D-alanine [periplasm]. D-alanyl-D-alanine (DalaDala) transport via diffusion (extracellular to periplasm), no gene assigned.
- L-Alanine [extracellular space] <=> L-Alanine [periplasm]. L-alanine transport via diffusion (extracellular to periplasm), no gene assigned.
- AMP [extracellular space] <=> AMP [periplasm]. AMP transport via diffusion (extracellular to periplasm), no gene assigned.
- N-Acetyl-D-glucosamine(anhydrous)N-Acetylmuramic acid [extracellular space] <=> N-Acetyl-D-glucosamine(anhydrous)N-Acetylmuramic acid [periplasm]. GlcNAc-anhMurNAc transport via diffusion (extracellular to periplasm), no gene assigned.
- Arbutin [extracellular space] => Arbutin [periplasm]. Arbutin transport via diffusion (extracellular to periplasm), no gene assigned.
- L-Arginine [extracellular space] <=> L-Arginine [periplasm]. L-arginine transport via diffusion (extracellular to periplasm), no gene assigned.
- L-Aspartate [extracellular space] <=> L-Aspartate [periplasm]. L-aspartate transport via diffusion (extracellular to periplasm), no gene assigned.
- Cadmium [extracellular space] <=> Cadmium [periplasm]. Cadmium (Cd+2) transport via diffusion (extracellular to periplasm), no gene assigned.
- N,N'-diacetylchitobiose [extracellular space] <=> N,N'-diacetylchitobiose [periplasm]. Chitobiose transport via diffusion (extracellular to periplasm), no gene assigned.
- Citrate [extracellular space] <=> Citrate [periplasm]. Citrate transport via diffusion (extracellular to periplasm), no gene assigned.
- Chloride [extracellular space] <=> Chloride [periplasm]. Chloride (Cl-1) transport via diffusion (extracellular to periplasm), no gene assigned.
- CMP [extracellular space] <=> CMP [periplasm]. CMP transport via diffusion (extracellular to periplasm), no gene assigned.
- Chloramphenicol [extracellular space] <=> Chloramphenicol [periplasm]. Chloramphenicol transport via diffusion (extracellular to periplasm), no gene assigned.
- CO2 [extracellular space] <=> CO2 [periplasm]. CO2 transport via diffusion (extracellular to periplasm), spontaneous (no gene).
- L-Carnitine [extracellular space] <=> L-Carnitine [periplasm]. L-carnitine transport via diffusion (extracellular to periplasm), no gene assigned.
- Cytidine [extracellular space] <=> Cytidine [periplasm]. Cytidine transport via diffusion (extracellular to periplasm), no gene assigned.
- 1,5-Diaminopentane [extracellular space] <=> 1,5-Diaminopentane [periplasm]. 1,5-Diaminopentane transport via diffusion (extracellular to periplasm), no gene assigned.
- Decanoate (n-C10:0) [extracellular space] <=> Decanoate (n-C10:0) [periplasm]. Decanoate transport via diffusion (extracellular to periplasm), no gene assigned.
- Ethanolamine [extracellular space] <=> Ethanolamine [periplasm]. Ethanolamine transport via diffusion (extracellular), no gene assigned.
- Fe2+ [extracellular space] <=> Fe2+ [periplasm]. Iron (II) transport via diffusion (extracellular to periplasm), no gene assigned.
- Iron (Fe3+) [extracellular space] <=> Iron (Fe3+) [periplasm]. Iron (III) transport via diffusion (extracellular to periplasm), no gene assigned.
- D-Fructose [extracellular space] <=> D-Fructose [periplasm]. D-fructose transport via diffusion (extracellular to periplasm), no gene assigned.
- D-Glucose 1-phosphate [extracellular space] <=> D-Glucose 1-phosphate [periplasm]. D-glucose 1-phosphate transport via diffusion, no gene assigned.
- Sn-Glycero-3-phosphocholine [extracellular space] <=> Sn-Glycero-3-phosphocholine [periplasm]. Glycero-3-phosphocholine transport via diffusion (extracellular to periplasm), no gene assigned.
- Sn-Glycero-3-phosphoethanolamine [extracellular space] <=> Sn-Glycero-3-phosphoethanolamine [periplasm]. Glycero-3-phosphoethanolamine transport via diffusion (extracellular to periplasm), no gene assigned.
- Sn-Glycero-3-phospho-1-inositol [extracellular space] <=> Sn-Glycero-3-phospho-1-inositol [periplasm]. Glycero-3-phospho-1-inositol transport via diffusion (extracellular to periplasm), no gene assigned.
- L-Glutamine [extracellular space] <=> L-Glutamine [periplasm]. L-glutamine transport via diffusion (extracellular to periplasm), no gene assigned.
- Glycine betaine [extracellular space] <=> Glycine betaine [periplasm]. Glycine betaine transport via diffusion (extracellular to periplasm), no gene assigned.
- Glycerol 2-phosphate [extracellular space] <=> Glycerol 2-phosphate [periplasm]. Glycerol-2-phosphate transport via diffusion (extracellular to periplasm), no gene assigned.
- GMP [extracellular space] <=> GMP [periplasm]. GMP transport via diffusion (extracellular to periplasm), no gene assigned.
- Guanosine [extracellular space] <=> Guanosine [periplasm]. Guanosine transport via diffusion (extracellular to periplasm), no gene assigned.
- H2O [extracellular space] <=> H2O [periplasm]. H2O transport via diffusion (extracellular to periplasm), spontaneous (no gene).
- L-Histidine [extracellular space] <=> L-Histidine [periplasm]. L-histidine transport via diffusion (extracellular to periplasm), no gene assigned.
- Hexanoate (n-C6:0) [extracellular space] <=> Hexanoate (n-C6:0) [periplasm]. Hexanoate transport via diffusion (extracellular to periplasm), no gene assigned.
- Isocitrate [extracellular space] <=> Isocitrate [periplasm]. Citrate transport via diffusion extracellular to periplasm, no gene assigned.
- L-Isoleucine [extracellular space] <=> L-Isoleucine [periplasm]. L-isoleucine transport via diffusion (extracellular to periplasm), no gene assigned.
- L-alanine-L-glutamate [extracellular space] <=> L-alanine-L-glutamate [periplasm]. L-alanyl-L-glutamate transport via diffusion (extracellular to periplasm), no gene assigned.
- Lactose [extracellular space] <=> Lactose [periplasm]. Lactose transport via diffusion (extracellular to periplasm), no gene assigned.
- L-Lysine [extracellular space] <=> L-Lysine [periplasm]. L-lysine transport via diffusion (extracellular to periplasm), no gene assigned.
- D-Mannose [extracellular space] <=> D-Mannose [periplasm]. D-mannose transport via diffusion (extracellular to periplasm), no gene assigned.
- Methanol [extracellular space] <=> Methanol [periplasm]. Methanol transport via diffusion (extracellular to periplasm), spontaneous (no gene).
- D-Methionine [extracellular space] <=> D-Methionine [periplasm]. D-methionine transport via diffusion (extracellular to periplasm), no gene assigned.
- L-Methionine [extracellular space] <=> L-Methionine [periplasm]. L-methionine transport via diffusion (extracellular to periplasm), no gene assigned.
- Magnesium [extracellular space] <=> Magnesium [periplasm]. Magnesium (Mg+2) transport via diffusion (extracellular to periplasm), no gene assigned.
- Ammonium [extracellular space] <=> Ammonium [periplasm]. Ammonia transport via diffusion (extracellular to periplasm), spontaneous (no gene).
- Nitrite [extracellular space] <=> Nitrite [periplasm]. Nitrite transport via diffusion (extracellular to periplasm), no gene assigned.
- Nitrate [extracellular space] <=> Nitrate [periplasm]. Nitrate transport via diffusion (extracellular to periplasm), no gene assigned.
- O2 [extracellular space] <=> O2 [periplasm]. Oxygen transport via diffusion (extracellular to periplasm), spontaneous (no gene).
- Ornithine [extracellular space] <=> Ornithine [periplasm]. Ornithine transport via diffusion (extracellular to periplasm), no gene assigned.
- Phenylacetaldehyde [extracellular space] <=> Phenylacetaldehyde [periplasm]. Phenethylacetaldehyde transport via diffusion (extracellular to periplasm), no gene assigned.
- Phenethylamine [extracellular space] <=> Phenethylamine [periplasm]. Phenethylamine transport via diffusion (extracellular to periplasm), no gene assigned.
- Phosphonate [extracellular space] <=> Phosphonate [periplasm]. Phosphonate transport via diffusion (extracellular to periplasm), no gene assigned.
- L-Proline [extracellular space] <=> L-Proline [periplasm]. L-proline transport via diffusion (extracellular to periplasm), no gene assigned.
- O-Phospho-L-serine [extracellular space] <=> O-Phospho-L-serine [periplasm]. Phospho-L-serine transport via diffusion (extracellular to periplasm), no gene assigned.
- Putrescine [extracellular space] <=> Putrescine [periplasm]. Putrescine transport via diffusion (extracellular to periplasm), no gene assigned.
- Alpha-D-Ribose 5-phosphate [extracellular space] <=> Alpha-D-Ribose 5-phosphate [periplasm]. Ribose 5-phosphate transport via diffusion (extracellular to periplasm), no gene assigned.
- Selenate [extracellular space] <=> Selenate [periplasm]. Selenate transport via diffusion (extracellular to periplasm), no gene assigned.
- Shikimate [extracellular space] <=> Shikimate [periplasm]. Shikimate transport via diffusion (extracellular to periplasm), no gene assigned.
- Selenite [extracellular space] <=> Selenite [periplasm]. Selenite transport via diffusion (extracellular to periplasm), no gene assigned.
- Sulfite [extracellular space] <=> Sulfite [periplasm]. Sulfite transport via diffusion (extracellular to periplasm), no gene assigned.
- Sulfate [extracellular space] <=> Sulfate [periplasm]. Sulfate transport via diffusion (extracellular to periplasm), no gene assigned.
- Sucrose [extracellular space] <=> Sucrose [periplasm]. Sucrose transport transport via diffusion (extracellular to periplasm), no gene assigned.
- Tetrathionate [extracellular space] <=> Tetrathionate [periplasm]. Tetrathionate transport via diffusion extracellular to periplasm, no gene assigned.
- L-Threonine O-3-phosphate [extracellular space] <=> L-Threonine O-3-phosphate [periplasm]. Phospho-L-threonine transport via diffusion (extracellular to periplasm), no gene assigned.
- Trehalose [extracellular space] <=> Trehalose [periplasm]. Trehalose transport via diffusion (extracellular to periplasm), no gene assigned.
- UMP [extracellular space] <=> UMP [periplasm]. UMP transport via diffusion (extracellular to periplasm), no gene assigned.
- Uracil [extracellular space] <=> Uracil [periplasm]. Uracil transport via diffusion (extracellular to periplasm), no gene assigned.
- L-Valine [extracellular space] <=> L-Valine [periplasm]. L-valine transport via diffusion (extracellular to periplasm), no gene assigned.
- D-Xylose [extracellular space] <=> D-Xylose [periplasm]. D-xylose transport via diffusion (extracellular to periplasm), no gene assigned.